Cholesterol metabolism in Cutibacterium avidum 44067
Subsystem of Propionibacterium avidum 44067 (epalanques/MSBHH), a genome-scale metabolic model of Cutibacterium avidum 44067. It holds 3 reactions and 2 genes.

1. dimethylallyltranstransferase (DMATT), EC 2.5.1.1
   Dimethylallyl diphosphate + Isopentenyl diphosphate → Diphosphate + Geranyl diphosphate  (cytosol)
   Genes: g.30858.CDS.575 and unknown gene and g.30858.CDS.1588 and unknown gene

2. geranyltranstransferase (GRTT), EC 2.5.1.10
   Isopentenyl diphosphate + Geranyl diphosphate → Diphosphate + Farnesyl diphosphate  (cytosol)
   Genes: g.30858.CDS.1588 and unknown genes and g.30858.CDS.575

3. farnesyltranstransferase (FRTT), EC 2.5.1.29
   Isopentenyl diphosphate + Farnesyl diphosphate → Diphosphate + 2-trans,6-trans,10-trans-geranylgeranyl diphosphate(3-)  (cytosol)
   Genes: g.30858.CDS.1588

Genes: g.30858.CDS.575, g.30858.CDS.1588